# Penicillin and cephalosporin biosynthesis - Lysinibacillus sp. PLM2
KEGG pathway lyp00311
Organism: Lysinibacillus sp. PLM2 (Prokaryotes > Bacteria > Bacilli > Lysinibacillus)
Genes are placed on KEGG's reference pathway by orthology. The organism may not use every step.
Class: Metabolism > Biosynthesis of other secondary metabolites

Reactions
- Penicillin => 6-Aminopenicillanate. Penicillin + H2O <=> Carboxylate + 6-Aminopenicillanate (R02170, EC 3.5.1.11). Catalysed by penicillin G amidase: MTP04_35620.
- Penicillin => Penicilloic acid. Penicillin + H2O <=> Penicilloic acid (R06363, EC 3.5.2.6). Catalysed by beta-lactamase class A: MTP04_25960.
